One subsystem of SRR9206107.asm1 (Gibbons-Lab/2021_microbiome_course_data), a genome-scale metabolic model of an organism or community that the file does not name: 3 reactions and 2 genes.
The model file names no subsystems; reactions are grouped by the subsystem or pathway that their identifiers have in BiGG, VMH, KEGG or MetaCyc, so a group may be only a fragment of its pathway.

reaction | equation | compartment | EC | gene rule | PMID
L-aspartate oxidase | L-Aspartate + NAD+ → 2 H+ + Iminoaspartate + NADH | cytosol | 1.4.1.21 | k141_79_43 | -
L-aspartate oxidase | L-Aspartate + NADP+ → 2 H+ + Iminoaspartate + NADPH | cytosol | 1.4.1.21 | k141_79_43 | -
NAPRTase (rev) | H+ + Nicotinate + 5-Phospho-alpha-D-ribose 1-diphosphate ⇌ Nicotinate D-ribonucleotide + Diphosphate | cytosol | 2.4.2.11 | k141_7_315 | -

Subsystem: Nicotinate and nicotinamide metabolism